nanno_CCMP537_ori (svooss/iSO1949_N_oceanica-GEM): Sphingolipid metabolism
Organism: an organism or community that the file does not name
7 reactions and 6 genes.

1. sphinganine 1-phosphate phosphatase (SBPP1), EC 3.1.3, 3.1.3.-, 3.1.3.4
   H2O + Sphinganine 1-phosphate => Phosphate + Sphinganine  (cytoplasm)

2. sphinganine oxidoreductase (SGOR), EC 1.3.99.-
   FAD + Sphinganine <=> FADH2 + Sphingosine  (cytoplasm)
   Genes: NSV4U007240.m.25387

3. sphingosine 1-phosphate phosphatase (SBPP3), EC 3.1.3.4
   H2O + Sphingosine 1-phosphate => Phosphate + Sphingosine  (cytoplasm)

4. serine C-palmitoyltransferase (SERPT), EC 2.3.1.50
   H+ + Palmitoyl-CoA (n-C16:0CoA) + L-Serine => 3-Dehydrosphinganine + CO2 + CoA  (cytoplasm)
   Genes: evm.model.NODE_5275_length_4650_cov_27.549677.1 and evm.model.NODE_2041_length_15149_cov_35.038090.4

5. 3-dehydrosphinganine reductase (3DSPHR), EC 1.1.1.102
   3-Dehydrosphinganine + H+ + NADPH => NADP+ + Sphinganine  (cytoplasm)
   Genes: NSV4U019699.m.36563

6. sphinganine 1-phosphate aldolase (SGPL11)
   Sphinganine 1-phosphate => Ethanolamine phosphate + Hexadecanal  (cytoplasm)
   Genes: evm.model.NODE_2178_length_28916_cov_33.209885.6 or evm.model.NODE_2178_length_28916_cov_33.209885.5

7. sphingosine 1-phosphate aldolase (SGPL13)
   Sphingosine 1-phosphate => Ethanolamine phosphate + Hexadecenal  (cytoplasm)
   Genes: evm.model.NODE_2178_length_28916_cov_33.209885.6 or evm.model.NODE_2178_length_28916_cov_33.209885.5